Organism: Rattus norvegicus
Category: Metabolite Pathway / Metabolic
Propagated by homology from SMP0016906

## Description
A triglyceride (TG, triacylglycerol, TAG, or triacylglyceride) is an ester derived from glycerol and three fatty acids. Triglycerides are the main constituents of body fat in humans and other animals, as well as vegetable fat. They are also present in the blood to enable the bidirectional transference of adipose fat and blood glucose from the liver, and are a major component of human skin oils. (Wikipedia) De novo biosynthesis of triglycerides is also known as the phosphatidic acid pathway, and it is mainly associated with the liver and adipose tissue. All membrane-localized enzymes are coloured dark green in the image. First, dihydroxyacetone phosphate (or glycerone phosphate) from glycolysis is used by the cytosolic enzyme glycerol-3-phosphate dehydrogenase [NAD(+)] to synthesize sn-glycerol 3-phosphate. Second, the mitochondrial outer membrane enzyme glycerol-3-phosphate acyltransferase esterifies an acyl-group to the sn-1 position of sn-glycerol 3-phosphate to form 1-acyl-sn-glycerol 3-phosphate (lysophosphatidic acid or LPA). The next three steps are localized to the endoplasmic reticulum membrane. The enzyme 1-acyl-sn-glycerol-3-phosphate acyltransferase converts LPA into phosphatidic acid (1,2-diacyl-sn-glycerol 3-phosphate) by esterifying an acyl-group to the sn-2 position of the glycerol backbone. Next, magnesium-dependent phosphatidate phosphatase catalyzes the conversion of phosphatidic acid into diacylglycerol. Last, the enzyme diacylglycerol O-acyltransferase synthesizes triacylglycerol from diacylglycerol and a fatty acyl-CoA.

## Reactions among these elements
1. Dihydroxyacetone phosphate + NADH => Glycerol 3-phosphate + NAD; enzyme: Glycerol-3-phosphate dehydrogenase [NAD(+)], cytoplasmic
2. Tetradecanoyl-CoA  + Glycerol 3-phosphate => Coenzyme A + LysoPA(14:0/0:0); enzyme: Glycerol-3-phosphate acyltransferase (Gpat2), glycerol-3-phosphate acyltransferase
3. LysoPA(14:0/0:0) + Docosahexaenoyl-CoA => Coenzyme A + PA(14:0/22:6(4Z,7Z,10Z,13Z,16Z,19Z)); enzyme: 1-Acyl-sn-glycerol-3-phosphate acyltransferase
4. PA(14:0/22:6(4Z,7Z,10Z,13Z,16Z,19Z)) + Water => DG(14:0/22:6(4Z,7Z,10Z,13Z,16Z,19Z)/0:0) + Phosphate; enzyme: Phosphatidate phosphatase
5. DG(14:0/22:6(4Z,7Z,10Z,13Z,16Z,19Z)/0:0) + Oleoyl-CoA => TG(14:0/22:6(4Z,7Z,10Z,13Z,16Z,19Z)/18:1(9Z)) + Coenzyme A; enzyme: Diacylglycerol O-acyltransferase

## Proteins
Glycerol-3-phosphate dehydrogenase [NAD(+)], cytoplasmic (Gpd1, Q5I0F4)

## Metabolites
Coenzyme A; DG(14:0/22:6(4Z,7Z,10Z,13Z,16Z,19Z)/0:0); Dihydroxyacetone phosphate; Docosahexaenoyl-CoA; Glycerol 3-phosphate; Hydrogen Ion; LysoPA(14:0/0:0); NAD; NADH; Oleoyl-CoA; PA(14:0/22:6(4Z,7Z,10Z,13Z,16Z,19Z)); Phosphate; Tetradecanoyl-CoA ; TG(14:0/22:6(4Z,7Z,10Z,13Z,16Z,19Z)/18:1(9Z)); Water

## References
PMID 15057822, PMID 22673903

Pathway: De Novo Triacylglycerol Biosynthesis TG(14:0/22:6(4Z,7Z,10Z,13Z,16Z,19Z)/18:1(9Z)) (SMP0167695, PW169364)